# Cardiolipin Biosynthesis CL(18:1(9Z)/22:5(7Z,10Z,13Z,16Z,19Z)/22:6(4Z,7Z,10Z,13Z,16Z,19Z)/18:0) (SMP0293724, PW299351)

Organism: Mus musculus
Category: Metabolite Pathway / Metabolic
Propagated by homology from PW217924

## Summary
Cardiolipin (CL) is an important component of the inner mitochondrial membrane where it constitutes about 20% of the total lipid composition. It is essential for the optimal function of numerous enzymes that are involved in mitochondrial energy metabolism (Wikipedia). Cardiolipin biosynthesis occurs mainly in the mitochondria, but there also exists an alternative synthesis route for CDP-diacylglycerol that takes place in the endoplasmic reticulum. This second route may supplement this pathway. All membrane-localized enzymes are coloured dark green in the image. First, dihydroxyacetone phosphate (or glycerone phosphate) from glycolysis is used by the cytosolic enzyme glycerol-3-phosphate dehydrogenase [NAD(+)] to synthesize sn-glycerol 3-phosphate. Second, the mitochondrial outer membrane enzyme glycerol-3-phosphate acyltransferase esterifies an acyl-group to the sn-1 position of sn-glycerol 3-phosphate to form 1-acyl-sn-glycerol 3-phosphate (lysophosphatidic acid or LPA). Third, the enzyme 1-acyl-sn-glycerol-3-phosphate acyltransferase converts LPA into phosphatidic acid (PA or 1,2-diacyl-sn-glycerol 3-phosphate) by esterifying an acyl-group to the sn-2 position of the glycerol backbone. PA is then transferred to the inner mitochondrial membrane to continue cardiolipin synthesis. Fourth, magnesium-dependent phosphatidate cytidylyltransferase catalyzes the conversion of PA into CDP-diacylglycerol. Fifth, CDP-diacylglycerol--glycerol-3-phosphate 3-phosphatidyltransferase synthesizes phosphatidylglycerophosphate (PGP). Sixth, phosphatidylglycerophosphatase and protein-tyrosine phosphatase dephosphorylates PGP to form phosphatidylglycerol (PG). Last, cardiolipin synthase catalyzes the synthesis of cardiolipin by transferring a phosphatidyl group from a second CDP-diacylglycerol to PG. It requires a divalent metal cation cofactor.

## Proteins
Glycerol-3-phosphate dehydrogenase [NAD(+)], cytoplasmic (Gpd1, P13707); Glycerol-3-phosphate dehydrogenase [NAD(+)], cytoplasmic (Gpd1, Q5DTS5); 1-Acyl-sn-glycerol-3-phosphate acyltransferase epsilon (Agpat5, Q9D1E8); 1-acyl-sn-glycerol-3-phosphate acyltransferase epsilon (Agpat5, Q8CGN6); Phosphatidate cytidylyltransferase 2 (Cds2, Q99L43); Phosphatidate cytidylyltransferase 2 (Cds2, Q6NSU1); CDP-diacylglycerol--glycerol-3-phosphate 3-phosphatidyltransferase, mitochondrial (Pgs1, Q8BHF7); CDP-diacylglycerol--glycerol-3-phosphate 3-phosphatidyltransferase, mitochondrial (Pgs1, Q8R4R7); Phosphatidylglycerophosphatase and protein-tyrosine phosphatase 1 (Ptpmt1, Q66GT5); Phosphatidylglycerophosphatase and protein-tyrosine phosphatase 1 (Ptpmt1, Q9D622); Glycerol-3-phosphate acyltransferase; Cardiolipin synthase

## Genes in the diagram
Gpam, Crls1

## Metabolites
CDP-DG(18:1(9Z)/22:5(7Z,10Z,13Z,16Z,19Z)); CDP-DG(22:6(4Z,7Z,10Z,13Z,16Z,19Z)/18:0); Clupanodonoyl-CoA; Coenzyme A; Cytidine monophosphate; Cytidine triphosphate; Dihydroxyacetone phosphate; Glycerol 3-phosphate; Hydrogen Ion; LysoPA(18:1(9Z)/0:0); NAD; NADH; Oleoyl-CoA; PA(18:1(9Z)/22:5(7Z,10Z,13Z,16Z,19Z)); PG(16:0/16:0); PGP(18:1(9Z)/22:5(7Z,10Z,13Z,16Z,19Z)); Phosphate; Pyrophosphate; Water

## Reactions among these elements
1. Dihydroxyacetone phosphate + NADH => Glycerol 3-phosphate + NAD; catalysed by Glycerol-3-phosphate dehydrogenase [NAD(+)], cytoplasmic (Gpd1)
2. Oleoyl-CoA + Glycerol 3-phosphate => Coenzyme A + LysoPA(18:1(9Z)/0:0); catalysed by Glycerol-3-phosphate acyltransferase (Gpam), glycerol-3-phosphate acyltransferase
3. LysoPA(18:1(9Z)/0:0) + Clupanodonoyl-CoA => PA(18:1(9Z)/22:5(7Z,10Z,13Z,16Z,19Z)) + Coenzyme A; catalysed by 1-Acyl-sn-glycerol-3-phosphate acyltransferase epsilon (Agpat5)
4. Cytidine triphosphate + PA(18:1(9Z)/22:5(7Z,10Z,13Z,16Z,19Z)) => Pyrophosphate + CDP-DG(18:1(9Z)/22:5(7Z,10Z,13Z,16Z,19Z)); catalysed by Phosphatidate cytidylyltransferase 2 (Cds2)
5. CDP-DG(18:1(9Z)/22:5(7Z,10Z,13Z,16Z,19Z)) + Glycerol 3-phosphate => PGP(18:1(9Z)/22:5(7Z,10Z,13Z,16Z,19Z)) + Cytidine monophosphate; catalysed by CDP-diacylglycerol--glycerol-3-phosphate 3-phosphatidyltransferase, mitochondrial (Pgs1)

## References
PMID 3027100, PMID 3755721, PMID 3015943, PMID 1721057, PMID 16682971, PMID 16141072